AGORA2 Bacillus cereus HuB1 1: Steroid metabolism
Organism: Bacillus cereus HuB1 1
3 reactions and 4 genes.

1. 3alpha,7alpha,24-trihydroxy-5beta-cholestanoyl-CoA oxidoreductase (NAD) (CE5166OR)
   25(S)-trihydroxycoprostanoyl-CoA + NAD+ ⇌ 3a,7a-Dihydroxy-5b-24-oxocholestanoyl-CoA + H+ + NADH  (cytosol)
   Genes: WP_000486360.1 or IGE_RS03715

2. cholesterol ester acylhydrolase (CHEAH)
   H2O + cholesterol ester ⇌ R total 2 position + cholesterol + H+  (cytosol)
   Genes: IGE_RS15565

3. ergosterol:NADP+ D24(241)-oxidoreductase (ERGTLOR)
   Ergosterol + NADP+ ⇌ Ergosta-5,7,22,24,(28)-tetraen-3beta-ol + H+ + NADPH  (cytosol)
   Genes: WP_000008031.1